heme b biosynthesis I (aerobic) in Nostoc punctiforme
Subsystem of Nostoc-punctiforme (paromita98/RECONSTRUCTION-OF-GENOME-SCALE-METABOLIC-MODEL), a genome-scale metabolic model of Nostoc punctiforme. It holds 7 reactions and 3 genes.

- 4 H+ + UroporphyrinogenIII → 4 CO2 + CoproporphyrinogenIII in the cytosol. Uroporphyrinogen-III carboxy-lyase (EC 4.1.1.37), encoded by NC_010628_1_3167467_3166457. KEGG R03197; MetaNetX MNXR105140.
- 2 H+ + O2 + CoproporphyrinogenIII → 2 H2O + 2 CO2 + ProtoporphyrinogenIX in the cytosol. Coproporphyrinogen:oxygen oxidoreductase(decarboxylating) (EC 1.3.3.3), encoded by NC_010628_1_6400174_6401181. KEGG R03220; MetaNetX MNXR96880.
- 3 O2 + 2 ProtoporphyrinogenIX → 6 H2O + 2 Protoporphyrin in the cytosol. Protoporphyrinogen-IX:oxygen oxidoreductase (EC 1.3.3.4), encoded by NC_010628_1_6489881_6490435.
- 1.5 O2 + ProtoporphyrinogenIX → 3 H2O + Protoporphyrin in the cytosol. protoporphyrinogen oxidase (aerobic) (EC 1.3.3.4), encoded by NC_010628_1_6489881_6490435.
- 3 Fumarate + ProtoporphyrinogenIX → 3 Succinate + Protoporphyrin in the cytosol. protoporphyrinogen oxidase (anaerobic) (EC 1.3.3.4), encoded by NC_010628_1_6489881_6490435.
- 2 H+ + 2 O2 + CoproporphyrinogenIII → 2 CO2 + 2 H2O2 + ProtoporphyrinogenIX in the cytosol. coproporphyrinogen oxidase (EC 1.3.3.3), encoded by NC_010628_1_6400174_6401181.
- 4 H+ + UroporphyrinogenI → 4 CO2 + CoproporphyrinogenI in the cytosol. Uroporphyrinogen I carboxy-lyase (EC 4.1.1.37), encoded by NC_010628_1_3167467_3166457. KEGG R04972; MetaNetX MNXR105141.

Genes: NC_010628_1_3167467_3166457, NC_010628_1_6400174_6401181, NC_010628_1_6489881_6490435